A KEGG organism pathway
Organism: Diaphorobacter limosus (Prokaryotes > Bacteria > Betaproteobacteria > Diaphorobacter) (part 5 of 7)
Derived from the reference map by orthology, which does not show that the pathway is active here.

Further reactions:
  5'-Methylthioadenosine <=> S-Methyl-5-thio-D-ribose 1-phosphate. 5'-Methylthioadenosine + Orthophosphate <=> Adenine + S-Methyl-5-thio-D-ribose 1-phosphate (R01402, EC 2.4.2.28). Catalysed by purine-nucleoside/S-methyl-5'-thioadenosine phosphorylase / adenosine deaminase: pgeF.
  4-Methylthio-2-oxobutanoic acid <=> L-Methionine. 4-Methylthio-2-oxobutanoic acid + L-Glutamate <=> L-Methionine + 2-Oxoglutarate (R07396, EC 2.6.1.57). Catalysed by aromatic-amino-acid transaminase: P4826_04500.
  Uroporphyrinogen III <=> Precorrin 2. 2 S-Adenosyl-L-methionine + Uroporphyrinogen III <=> 2 S-Adenosyl-L-homocysteine + Precorrin 2 (R03194, EC 2.1.1.107). Catalysed by uroporphyrin-III C-methyltransferase: cobA (P4826_01230), cobA (P4826_05895); uroporphyrin-III C-methyltransferase: P4826_00810.
  Sirohydrochlorin <=> Cobalt-sirohydrochlorin. Sirohydrochlorin + Cobalt ion <=> Cobalt-sirohydrochlorin + 2 H+ (R05807, EC 4.99.1.3). Catalysed by sirohydrochlorin cobaltochelatase: P4826_05855.
  Cobyrinate <=> Cob(II)yrinate a,c diamide. Cobyrinate + 2 L-Glutamine + 2 ATP + 2 H2O <=> Cob(II)yrinate a,c diamide + 2 L-Glutamate + 2 ADP + 2 Orthophosphate (R05815, EC 6.3.5.11). Catalysed by cobyrinic acid a,c-diamide synthase: P4826_18395.
  Geranylgeranyl diphosphate <=> Prephytoene diphosphate. 2 Geranylgeranyl diphosphate <=> Diphosphate + Prephytoene diphosphate (R02065, EC 2.5.1.32). Catalysed by 15-cis-phytoene synthase: hpnD (P4826_00350).
  Prephytoene diphosphate <=> 15-cis-Phytoene. Prephytoene diphosphate <=> Diphosphate + 15-cis-Phytoene (R04218, EC 2.5.1.32). Catalysed by 15-cis-phytoene synthase: hpnD.
  trans-Anhydromevalonate 5-phosphate <=> Isopentenyl phosphate. trans-Anhydromevalonate 5-phosphate <=> Isopentenyl phosphate + CO2 (R12895, EC 4.1.1.126). Catalysed by flavin prenyltransferase: P4826_07470.
  5-Oxopentanoate <=> Glutarate. 5-Oxopentanoate + NAD+ + H2O <=> Glutarate + NADH + H+ (R02401, EC 1.2.1.20). Catalysed by succinate-semialdehyde dehydrogenase / glutarate-semialdehyde dehydrogenase: P4826_01115, P4826_12195, P4826_17965.
  Glutarate <=> Glutaryl-CoA. Glutarate + Succinyl-CoA <=> Glutaryl-CoA + Succinate (R13035, EC 2.8.3.-). Catalysed by glutaryl-CoA transferase: P4826_11990.
  Glutaryl-CoA <=> Crotonoyl-CoA. Glutaryl-CoA + Electron-transferring flavoprotein <=> Crotonoyl-CoA + Reduced electron-transferring flavoprotein + CO2 (R02488, EC 1.3.8.6). Catalysed by glutaryl-CoA dehydrogenase: P4826_06910.
  1,4-Dihydroxy-2-naphthoyl-CoA <=> 1,4-Dihydroxy-2-naphthoate. 1,4-Dihydroxy-2-naphthoyl-CoA + H2O <=> 1,4-Dihydroxy-2-naphthoate + CoA (R07262, EC 3.1.2.28). Catalysed by 1,4-dihydroxy-2-naphthoyl-CoA hydrolase: P4826_12635.
  Delta1-Piperideine-2-carboxylate <=> L-Pipecolate. L-Pipecolate + NADP+ <=> Delta1-Piperideine-2-carboxylate + NADPH + H+ (R02203, EC 1.5.1.21). Catalysed by delta1-piperideine-2-carboxylate reductase: P4826_19335.
  L-2-Aminoadipate 6-semialdehyde <=> L-2-Aminoadipate (R13037). Catalysed by L-aminoadipate-semialdehyde dehydrogenase: P4826_07375.
  L-2-Aminoadipate <=> 2-Oxoadipate. L-2-Aminoadipate + 2-Oxoglutarate <=> 2-Oxoadipate + L-Glutamate (R01939, EC 2.6.1.39). Catalysed by 2-aminoadipate transaminase: P4826_15290, P4826_19160.
  Hydrogenobyrinate <=> Hydrogenobyrinate a,c diamide. Hydrogenobyrinate + 2 L-Glutamine + 2 ATP + 2 H2O <=> Hydrogenobyrinate a,c diamide + 2 Orthophosphate + 2 L-Glutamate + 2 ADP (R05224, EC 6.3.5.9). Catalysed by cobyrinic acid a,c-diamide synthase: P4826_18395.
  Hydrogenobyrinate a,c diamide <=> Cob(II)yrinate a,c diamide. Hydrogenobyrinate a,c diamide + Cobalt ion + ATP + H2O <=> Cob(II)yrinate a,c diamide + Orthophosphate + ADP + H+ (R05227, EC 6.6.1.2). Catalysed by cobaltochelatase CobN: cobN (P4826_07625), cobN (P4826_18440).
  alpha-D-Glucose 6-phosphate <=> beta-D-Glucose 6-phosphate (R02739, EC 5.3.1.9). Catalysed by glucose-6-phosphate isomerase: pgi.
  2-Phosphoglycolate <=> Glycolate. 2-Phosphoglycolate + H2O <=> Glycolate + Orthophosphate (R01334, EC 3.1.3.18). Catalysed by phosphoglycolate phosphatase: gph (P4826_14800), P4826_18925.
  Glycolate + Oxygen <=> Glyoxylate + Hydrogen peroxide (R00475, EC 1.1.3.15). Catalysed by glycolate dehydrogenase FAD-linked subunit: P4826_10905; glycolate dehydrogenase FAD-binding subunit: glcE (P4826_11775); glycolate dehydrogenase iron-sulfur subunit: glcF (P4826_11770).
  Glyoxylate + L-Glutamate <=> 2-Oxoglutarate + Glycine. Glycine + 2-Oxoglutarate <=> Glyoxylate + L-Glutamate (R00372, EC 2.6.1.-). Catalysed by 2-aminoadipate transaminase: P4826_15290, P4826_19160.
  Glyoxylate <=> Glycine. L-Alanine + Glyoxylate <=> Pyruvate + Glycine (R00369, EC 2.6.1.-). Catalysed by 2-aminoadipate transaminase: P4826_15290, P4826_19160.
  Hydroxypyruvate <=> D-Glycerate. D-Glycerate + NADP+ <=> Hydroxypyruvate + NADPH + H+ (R01392, EC 1.1.1.79, 1.1.1.81). Catalysed by glyoxylate/hydroxypyruvate/2-ketogluconate reductase: P4826_01870; glyoxylate/hydroxypyruvate reductase: P4826_09770.
  Uridine <=> alpha-D-Ribose 1-phosphate. Uridine + Orthophosphate <=> Uracil + alpha-D-Ribose 1-phosphate (R01876, EC 2.4.2.2). Catalysed by purine/pyrimidine-nucleoside phosphorylase: P4826_01765.
  1,4-Dihydroxy-2-naphthoate + all-trans-Polyprenyl diphosphate <=> Demethylmenaquinol. all-trans-Polyprenyl diphosphate + 1,4-Dihydroxy-2-naphthoate <=> Demethylmenaquinol + Diphosphate + CO2 (R10757, EC 2.5.1.74). Catalysed by 1,4-dihydroxy-2-naphthoate polyprenyltransferase: P4826_00355.
  Demethylmenaquinol <=> Menaquinol. Demethylmenaquinol + S-Adenosyl-L-methionine <=> Menaquinol + S-Adenosyl-L-homocysteine (R09736, EC 2.1.1.163). Catalysed by demethylmenaquinone methyltransferase / 2-methoxy-6-polyprenyl-1,4-benzoquinol methylase: ubiE.
  trans-3-Hydroxycinnamate <=> trans-2,3-Dihydroxycinnamate. trans-3-Hydroxycinnamate + Oxygen + NADH + H+ <=> trans-2,3-Dihydroxycinnamate + H2O + NAD+ (R06787, EC 1.14.13.127). Catalysed by 3-(3-hydroxy-phenyl)propionate hydroxylase: P4826_05210.
  2-(1,2-Epoxy-1,2-dihydrophenyl)acetyl-CoA <=> 2-Oxepin-2(3H)-ylideneacetyl-CoA (R09837, EC 5.3.3.18). Catalysed by 2-(1,2-epoxy-1,2-dihydrophenyl)acetyl-CoA isomerase: P4826_12225, P4826_12810.
  3-Oxo-5,6-dehydrosuberyl-CoA <=> 5-Carboxy-2-pentenoyl-CoA. 3-Oxo-5,6-dehydrosuberyl-CoA + CoA <=> 5-Carboxy-2-pentenoyl-CoA + Acetyl-CoA (R09839, EC 2.3.1.223). Catalysed by 2-(1,2-epoxy-1,2-dihydrophenyl)acetyl-CoA isomerase: P4826_12225, P4826_12810.
  5-Carboxy-2-pentenoyl-CoA <=> (3S)-3-Hydroxyadipyl-CoA. 5-Carboxy-2-pentenoyl-CoA + H2O <=> (3S)-3-Hydroxyadipyl-CoA (R06942, EC 4.2.1.17). Catalysed by enoyl-CoA hydratase: P4826_09125.
  (3S)-3-Hydroxyadipyl-CoA <=> 3-Oxoadipyl-CoA. (3S)-3-Hydroxyadipyl-CoA + NAD+ <=> 3-Oxoadipyl-CoA + NADH + H+ (R06941, EC 1.1.1.157). Catalysed by 3-hydroxybutyryl-CoA dehydrogenase: P4826_05100, P4826_10515.
  3-Oxoadipyl-CoA <=> Succinyl-CoA. Succinyl-CoA + Acetyl-CoA <=> CoA + 3-Oxoadipyl-CoA (R00829, EC 2.3.1.16). Catalysed by acetyl-CoA acyltransferase: P4826_04865, P4826_09625, P4826_12305, P4826_15890.
  Coproporphyrin III <=> Fe-coproporphyrin III. Fe-coproporphyrin III + 2 H+ <=> Coproporphyrin III + Fe2+ (R11329, EC 4.99.1.9). Catalysed by protoporphyrin/coproporphyrin ferrochelatase: hemH.
  L-Formylkynurenine <=> L-Kynurenine. L-Formylkynurenine + H2O <=> Formate + L-Kynurenine (R01959, EC 3.5.1.9). Catalysed by arylformamidase: kynB (P4826_07050).
  Pyruvate <=> L-Alanine. L-Alanine + 2-Oxoglutarate <=> Pyruvate + L-Glutamate (R00258, EC 2.6.1.2). Catalysed by alanine-synthesizing transaminase: P4826_18490.
  Anthraniloyl-CoA <=> 2-Methylquinolin-4-ol. Anthraniloyl-CoA + 2 Malonyl-CoA <=> 2-Methylquinolin-4-ol + 3 CO2 + 3 CoA (R12049, EC 2.3.1.-). Catalysed by acyl carrier protein: P4826_16300, acpP (P4826_18990).
  Indoleglycerol phosphate <=> Indole. Indoleglycerol phosphate <=> Indole + D-Glyceraldehyde 3-phosphate (R02340, EC 4.2.1.20). Catalysed by tryptophan synthase alpha chain: trpA; tryptophan synthase beta chain: trpB.
  Hydroxylamine <=> Nitrite. Hydroxylamine + H2O + 4 Ferricytochrome c <=> Nitrite + 4 Ferrocytochrome c + 5 H+ (R10164, EC 1.7.2.6). Catalysed by hydroxylamine dehydrogenase: P4826_07680.
  L-2-Amino-6-oxoheptanedioate <=> meso-2,6-Diaminoheptanedioate. meso-2,6-Diaminoheptanedioate + NADP+ + H2O <=> L-2-Amino-6-oxoheptanedioate + Ammonia + NADPH + H+ (R02755, EC 1.4.1.16). Catalysed by diaminopimelate dehydrogenase: P4826_01685.
  Acetate <=> Acetyl phosphate. ATP + Acetate <=> ADP + Acetyl phosphate (R00315, EC 2.7.2.1). Catalysed by acetate kinase: P4826_04495.
  Acetate <=> Acetyl-CoA. ATP + Acetate + CoA <=> AMP + Diphosphate + Acetyl-CoA (R00235, EC 6.2.1.1). Catalysed by acetyl-CoA synthetase: acs (P4826_18210).
  D-Glucose 1-phosphate <=> UDP-glucose. UTP + D-Glucose 1-phosphate <=> Diphosphate + UDP-glucose (R00289, EC 2.7.7.9). Catalysed by UTP--glucose-1-phosphate uridylyltransferase: galU (P4826_00770).
  L-Gulonate <=> L-Gulono-1,4-lactone. L-Gulono-1,4-lactone + H2O <=> L-Gulonate (R02933, EC 3.1.1.17). Catalysed by gluconolactonase: P4826_11550.
  5,10-Methylenetetrahydrofolate <=> 5-Methyltetrahydrofolate. 5-Methyltetrahydrofolate + NAD+ <=> 5,10-Methylenetetrahydrofolate + NADH + H+ (R07168, EC 1.5.1.54). Catalysed by methylenetetrahydrofolate reductase (NADH): metF (P4826_16060).
  Thiamin monophosphate <=> Thiamine. Thiamin monophosphate + H2O <=> Thiamine + Orthophosphate (R02135, EC 3.1.3.100). Catalysed by ribosome biogenesis GTPase / thiamine phosphate phosphatase: rsgA (P4826_07705).
  2-trans,6-trans-Farnesal <=> Farnesoic acid. 2-trans,6-trans-Farnesal + NAD+ + H2O <=> Farnesoic acid + NADH + H+ (R08146, EC 1.2.1.3). Catalysed by aldehyde dehydrogenase (NAD+): P4826_05330.
  3-Ureidopropionate <=> beta-Alanine. 3-Ureidopropionate + H2O <=> beta-Alanine + CO2 + Ammonia (R00905, EC 3.5.1.6). Catalysed by beta-ureidopropionase / N-carbamoyl-L-amino-acid hydrolase: uraD (P4826_07325), P4826_13295.
  (R)-3-Ureidoisobutyrate <=> (R)-3-Amino-2-methylpropanoate. (R)-3-Ureidoisobutyrate + H2O <=> (R)-3-Amino-2-methylpropanoate + CO2 + Ammonia (R04666, EC 3.5.1.6). Catalysed by beta-ureidopropionase / N-carbamoyl-L-amino-acid hydrolase: uraD, P4826_13295.
  Dethiobiotin <=> Biotin. Dethiobiotin + Sulfur donor + 2 S-Adenosyl-L-methionine + 2 e- + 2 H+ <=> Biotin + 2 L-Methionine + 2 5'-Deoxyadenosine (R01078, EC 2.8.1.6). Catalysed by biotin synthase: bioB (P4826_04080).
  L-Threonine <=> 2-Oxobutanoate. L-Threonine <=> 2-Oxobutanoate + Ammonia (R00996, EC 4.3.1.19). Catalysed by threonine dehydratase: P4826_08205, P4826_12500, P4826_15285, ilvA (P4826_16510).
  S-Adenosyl-L-homocysteine <=> S-Ribosyl-L-homocysteine. S-Adenosyl-L-homocysteine + H2O <=> S-Ribosyl-L-homocysteine + Adenine (R00194, EC 3.2.2.9). Catalysed by adenosylhomocysteine nucleosidase: P4826_14415.
  Ammonia <=> L-Glutamine. ATP + L-Glutamate + Ammonia <=> ADP + Orthophosphate + L-Glutamine (R00253, EC 6.3.1.2). Catalysed by glutamine synthetase: glnA (P4826_00225).
  Very-long-chain acyl-CoA <=> Very-long-chain alpha-carboxyacyl-CoA. ATP + Very-long-chain acyl-CoA + HCO3- <=> ADP + Orthophosphate + Very-long-chain alpha-carboxyacyl-CoA (R13256, EC 6.4.1.-). Catalysed by acetyl-CoA/propionyl-CoA/long-chain acyl-CoA carboxylase, biotin carboxylase, biotin carboxyl carrier protein: P4826_04660.
  (2R)-3-Sulfolactate <=> 3-Sulfopyruvate. (2R)-3-Sulfolactate + NAD+ <=> 3-Sulfopyruvate + NADH + H+ (R07136, EC 1.1.1.37). Catalysed by malate dehydrogenase: P4826_02090.
  L-Arginine <=> L-Ornithine + Urea. L-Arginine + H2O <=> L-Ornithine + Urea (R00551, EC 3.5.3.1). Catalysed by arginase: rocF (P4826_11450).
  Sedoheptulose 7-phosphate <=> D-glycero-beta-D-manno-Heptose 7-phosphate (R05645, EC 5.3.1.28). Catalysed by D-sedoheptulose 7-phosphate isomerase: P4826_10950.
  D-glycero-beta-D-manno-Heptose 1,7-bisphosphate <=> D-glycero-beta-D-manno-Heptose 1-phosphate. D-glycero-beta-D-manno-Heptose 1,7-bisphosphate + H2O <=> D-glycero-beta-D-manno-Heptose 1-phosphate + Orthophosphate (R05647, EC 3.1.3.82). Catalysed by D-glycero-D-manno-heptose 1,7-bisphosphate phosphatase: gmhB.
  Propanoyl-CoA <=> Propenoyl-CoA. Electron-transferring flavoprotein + Propanoyl-CoA <=> Reduced electron-transferring flavoprotein + Propenoyl-CoA (R04432, EC 1.3.8.1). Catalysed by butyryl-CoA dehydrogenase: P4826_09945.
  3-Oxopropanoate <=> Acetyl-CoA. 3-Oxopropanoate + CoA + NAD+ <=> Acetyl-CoA + CO2 + NADH + H+ (R00705, EC 1.2.1.18, 1.2.1.27). Catalysed by malonate-semialdehyde dehydrogenase (acetylating) / methylmalonate-semialdehyde dehydrogenase: P4826_03340, P4826_13335, P4826_16620.
  3-Oxopropanoate <=> Acetyl-CoA. 3-Oxopropanoate + CoA + NADP+ <=> Acetyl-CoA + CO2 + NADPH + H+ (R00706, EC 1.2.1.18). Catalysed by malonate-semialdehyde dehydrogenase (acetylating) / methylmalonate-semialdehyde dehydrogenase: P4826_03340, P4826_13335, P4826_16620.
  5-Carboxymethyl-2-hydroxymuconate <=> 5-Carboxy-2-oxohept-3-enedioate (R04379, EC 5.3.3.10). Catalysed by 5-carboxymethyl-2-hydroxymuconate isomerase: P4826_08405.
  Acetoacetate <=> (R)-3-Hydroxybutanoate. (R)-3-Hydroxybutanoate + NAD+ <=> Acetoacetate + NADH + H+ (R01361, EC 1.1.1.30). Catalysed by 3-hydroxybutyrate dehydrogenase: P4826_12770, P4826_19270.
  1-Dephospho-KDO2-lipid A <=> 1-PEtN-KDO2-lipid A. Phosphatidylethanolamine + 1-Dephospho-KDO2-lipid A <=> Diacylglycerol + 1-PEtN-KDO2-lipid A (R12202, EC 2.7.8.43). Catalysed by lipid A ethanolaminephosphotransferase: P4826_05660.
  L-Serine <=> Pyruvate. L-Serine <=> Pyruvate + Ammonia (R00220, EC 4.3.1.17, 4.3.1.19). Catalysed by L-serine dehydratase: P4826_12355; threonine dehydratase: P4826_08205, P4826_12500, P4826_15285, ilvA.
  3-Aminopropanal <=> beta-Alanine. 3-Aminopropanal + NAD+ + H2O <=> beta-Alanine + NADH + H+ (R00904, EC 1.2.1.3). Catalysed by aldehyde dehydrogenase (NAD+): P4826_05330.
  CDP-4-dehydro-6-deoxy-D-glucose <=> CDP-4-dehydro-3,6-dideoxy-D-glucose. CDP-4-dehydro-3,6-dideoxy-D-glucose + NAD+ + H2O <=> CDP-4-dehydro-6-deoxy-D-glucose + NADH + H+ (R03391, EC 1.17.1.1). Catalysed by CDP-4-dehydro-6-deoxyglucose reductase, E3: P4826_06935.
  CDP-4-dehydro-6-deoxy-D-glucose <=> CDP-4-dehydro-3,6-dideoxy-D-glucose. CDP-4-dehydro-3,6-dideoxy-D-glucose + NADP+ + H2O <=> CDP-4-dehydro-6-deoxy-D-glucose + NADPH + H+ (R03392, EC 1.17.1.1). Catalysed by CDP-4-dehydro-6-deoxyglucose reductase, E3: P4826_06935.
  L-Histidine <=> Hercynine. L-Histidine + 3 S-Adenosyl-L-methionine + H+ <=> Hercynine + 3 S-Adenosyl-L-homocysteine (R01169, EC 2.1.1.44). Catalysed by L-histidine Nalpha-methyltransferase: egtD (P4826_02600), egtD (P4826_05440).
  1D-myo-Inositol 3-phosphate <=> myo-Inositol. 1D-myo-Inositol 3-phosphate + H2O <=> myo-Inositol + Orthophosphate (R01187, EC 3.1.3.25). Catalysed by myo-inositol-1(or 4)-monophosphatase: P4826_18025.
  N4-Acetylaminobutanal <=> 4-Acetamidobutanoate. N4-Acetylaminobutanal + NAD+ + H2O <=> 4-Acetamidobutanoate + NADH + H+ (R05050, EC 1.2.1.3). Catalysed by aldehyde dehydrogenase (NAD+): P4826_05330.
  (S)-Malate <=> Pyruvate + CO2. (S)-Malate + NADP+ <=> Pyruvate + CO2 + NADPH + H+ (R00216, EC 1.1.1.40). Catalysed by malate dehydrogenase (oxaloacetate-decarboxylating)(NADP+): P4826_07340, P4826_13280.
  UDP-alpha-D-galactose <=> UDP-glucose. UDP-glucose <=> UDP-alpha-D-galactose (R00291, EC 5.1.3.2). Catalysed by UDP-glucose 4-epimerase: galE (P4826_16765).
  1-Acyl-sn-glycerol 3-phosphate <=> Phosphatidate. Phosphatidate + CoA <=> 1-Acyl-sn-glycerol 3-phosphate + Acyl-CoA (R02241, EC 2.3.1.51). Catalysed by 1-acyl-sn-glycerol-3-phosphate acyltransferase: P4826_08985, P4826_15670.
  2,5-Dioxopentanoate <=> 2-Oxoglutarate. 2,5-Dioxopentanoate + NADP+ + H2O <=> 2-Oxoglutarate + NADPH + H+ (R00264, EC 1.2.1.3). Catalysed by aldehyde dehydrogenase (NAD+): P4826_05330.
  (S)-1-Pyrroline-5-carboxylate <=> L-Proline. L-Proline + NAD+ <=> (S)-1-Pyrroline-5-carboxylate + NADH + H+ (R01248, EC 1.5.1.2). Catalysed by pyrroline-5-carboxylate reductase: proC.
  Succinate semialdehyde <=> Succinate. Succinate semialdehyde + NAD+ + H2O <=> Succinate + NADH + H+ (R00713, EC 1.2.1.16). Catalysed by succinate-semialdehyde dehydrogenase / glutarate-semialdehyde dehydrogenase: P4826_01115, P4826_12195, P4826_17965.
  Succinate semialdehyde <=> Succinate. Succinate semialdehyde + NADP+ + H2O <=> Succinate + NADPH + H+ (R00714, EC 1.2.1.16, 1.2.1.79). Catalysed by succinate-semialdehyde dehydrogenase / glutarate-semialdehyde dehydrogenase: P4826_01115, P4826_12195, P4826_17965.
  Prephenate <=> L-Arogenate. Oxaloacetate + L-Arogenate <=> L-Aspartate + Prephenate (R01731, EC 2.6.1.57). Catalysed by aromatic-amino-acid transaminase: P4826_04500.
  Siroheme <=> 12,18-Didecarboxysiroheme. Siroheme <=> 12,18-Didecarboxysiroheme + 2 CO2 (R12000, EC 4.1.1.111). Catalysed by siroheme decarboxylase: P4826_05910, P4826_05915, P4826_05920.
  L-Arogenate <=> L-Phenylalanine. L-Arogenate <=> L-Phenylalanine + H2O + CO2 (R00691, EC 4.2.1.51). Catalysed by chorismate mutase / prephenate dehydratase: pheA.
  Nitrite <=> Ammonia. Ammonia + 3 NADP+ + 2 H2O <=> Nitrite + 3 NADPH + 3 H+ (R00789, EC 1.7.1.4). Catalysed by nitrite reductase [NAD(P)H] large subunit: nirB.
  D-Arginine <=> 5-Guanidino-2-oxopentanoate. D-Arginine + Acceptor + H2O <=> 5-Guanidino-2-oxopentanoate + Ammonia + Reduced acceptor (R11018, EC 1.4.99.6). Catalysed by D-arginine dehydrogenase: P4826_04525.
  Hexadecanoic acid <=> Palmitoyl-CoA. ATP + Hexadecanoic acid + CoA <=> AMP + Palmitoyl-CoA + Diphosphate (R01280, EC 6.2.1.3). Catalysed by long-chain-fatty-acid---CoA ligase: P4826_10215, P4826_10635, P4826_12310, P4826_13985, P4826_14075, P4826_14385.
  Ubiquinone + NADH + H+ => Ubiquinol + NAD+. Ubiquinone + NADH + H+ + 4 H+ <=> Ubiquinol + NAD+ + 4 H+ (R11945, EC 7.1.1.2). Catalysed by NADH-quinone oxidoreductase subunit A: P4826_17600; NADH-quinone oxidoreductase subunit B: P4826_17605; NADH-quinone oxidoreductase subunit C: P4826_17610; NADH-quinone oxidoreductase subunit D: P4826_17615; NADH-quinone oxidoreductase subunit E: nuoE (P4826_17620); NADH-quinone oxidoreductase subunit F: nuoF (P4826_17625); NADH-quinone oxidoreductase subunit G: nuoG (P4826_17630); NADH-quinone oxidoreductase subunit H: nuoH (P4826_17635); NADH-quinone oxidoreductase subunit I: nuoI (P4826_17640); NADH-quinone oxidoreductase subunit J: P4826_17645; NADH-quinone oxidoreductase subunit K: nuoK (P4826_17650); NADH-quinone oxidoreductase subunit L: nuoL (P4826_17655); NADH-quinone oxidoreductase subunit M: P4826_17660; NADH-quinone oxidoreductase subunit N: nuoN (P4826_17665).
  D-Ribose 5-phosphate <=> 5-Phospho-alpha-D-ribose 1-diphosphate. ATP + D-Ribose 5-phosphate <=> AMP + 5-Phospho-alpha-D-ribose 1-diphosphate (R01049, EC 2.7.6.1). Catalysed by ribose-phosphate pyrophosphokinase: P4826_17410.
  Thiosulfate <=> Sulfate. Thiosulfate + 5 H2O + 8 Ferricytochrome c <=> 2 Sulfate + 8 Ferrocytochrome c + 10 H+ (R10151). Catalysed by L-cysteine S-thiosulfotransferase: soxA (P4826_07140); L-cysteine S-thiosulfotransferase: soxX (P4826_07145); S-sulfosulfanyl-L-cysteine sulfohydrolase: soxB (P4826_07150); sulfane dehydrogenase subunit SoxC: soxC (P4826_07120); sulfur-oxidizing protein SoxY: soxY (P4826_07130), P4826_08290, P4826_09910; sulfur-oxidizing protein SoxZ: soxZ (P4826_07135), P4826_08295; S-disulfanyl-L-cysteine oxidoreductase SoxD: P4826_07125.
  Hydrogen sulfide <=> Sulfur. Hydrogen sulfide + 2 Ferricytochrome c <=> Sulfur + 2 Ferrocytochrome c + 2 H+ (R09499, EC 1.8.2.3). Catalysed by sulfide dehydrogenase [flavocytochrome c] flavoprotein chain: P4826_09890, P4826_19445; cytochrome subunit of sulfide dehydrogenase: P4826_09885, P4826_19450.
  2-Oxoadipate <=> Glutaryl-CoA. 2-Oxoadipate + CoA + NAD+ <=> Glutaryl-CoA + CO2 + NADH + H+ (R01933, EC 1.2.1.-). Catalysed by dihydrolipoyl dehydrogenase: lpdA; 2-oxoglutarate dehydrogenase E2 component (dihydrolipoamide succinyltransferase): odhB.
  Malonyl-[acyl-carrier protein] + Hexadecanoyl-[acp] <=> 3-Oxostearoyl-[acp]. Hexadecanoyl-[acp] + Malonyl-[acyl-carrier protein] <=> 3-Oxostearoyl-[acp] + Acyl-carrier protein + CO2 (R07762, EC 2.3.1.179, 2.3.1.41). Catalysed by 3-oxoacyl-[acyl-carrier-protein] synthase I: fabB; 3-oxoacyl-[acyl-carrier-protein] synthase II: fabF.
  3-Oxostearoyl-[acp] <=> (3R)-3-Hydroxyoctadecanoyl-[acyl-carrier protein]. 3-Oxostearoyl-[acp] + NADPH + H+ <=> (3R)-3-Hydroxyoctadecanoyl-[acyl-carrier protein] + NADP+ (R07763, EC 1.1.1.100). Catalysed by 3-oxoacyl-[acyl-carrier protein] reductase: P4826_07960, P4826_14160, fabG.
  (3R)-3-Hydroxyoctadecanoyl-[acyl-carrier protein] <=> (2E)-Octadecenoyl-[acp]. (3R)-3-Hydroxyoctadecanoyl-[acyl-carrier protein] <=> (2E)-Octadecenoyl-[acp] + H2O (R07764, EC 2.3.1.-, 4.2.1.-). Catalysed by 3-hydroxyacyl-[acyl-carrier-protein] dehydratase: fabZ.
  (2E)-Octadecenoyl-[acp] <=> Octadecanoyl-[acyl-carrier protein]. (2E)-Octadecenoyl-[acp] + NADH + H+ <=> Octadecanoyl-[acyl-carrier protein] + NAD+ (R07765, EC 1.3.1.9). Catalysed by enoyl-[acyl-carrier protein] reductase I: fabI.
  Octanoic acid <=> [Lipoyl-carrier protein E2]-N6-octanoyl-L-lysine. ATP + Octanoic acid + Lipoyl-carrier protein E2 <=> [Lipoyl-carrier protein E2]-N6-octanoyl-L-lysine + AMP + Diphosphate (R12429, EC 6.3.1.20). Catalysed by lipoate---protein ligase: P4826_11395.
  Retinol <=> Retinal. Retinol + NAD+ <=> Retinal + NADH + H+ (R02124, EC 1.1.1.1). Catalysed by S-(hydroxymethyl)glutathione dehydrogenase / alcohol dehydrogenase: P4826_02030; alcohol dehydrogenase, propanol-preferring: adhP (P4826_04475), P4826_08745.
  CoA <=> Acyl-carrier protein. CoA + Apo-[acyl-carrier protein] <=> Adenosine 3',5'-bisphosphate + Acyl-carrier protein (R01625, EC 2.7.8.7, 2.7.8.-). Catalysed by holo-[acyl-carrier protein] synthase: acpS (P4826_19055); 4'-phosphopantetheinyl transferase: P4826_11835.
  Acetyl-CoA <=> Malonyl-CoA. Malonyl-CoA <=> Acetyl-CoA + CO2 (R00233, EC 4.1.1.9). Catalysed by malonyl-CoA decarboxylase: P4826_18285.
  Acetoacetyl-CoA <=> Acetoacetate. Succinyl-CoA + Acetoacetate <=> Succinate + Acetoacetyl-CoA (R00410, EC 2.8.3.5). Catalysed by 3-oxoacid CoA-transferase subunit A: P4826_03195; 3-oxoacid CoA-transferase subunit B: P4826_03200.
  Acetoacetyl-CoA <=> Acetoacetate. ATP + Acetoacetate + CoA <=> AMP + Diphosphate + Acetoacetyl-CoA (R01357, EC 6.2.1.16). Catalysed by acetoacetyl-CoA synthetase: P4826_12590.
  Acetoacetyl-CoA <=> (S)-3-Hydroxybutanoyl-CoA. (S)-3-Hydroxybutanoyl-CoA + NADP+ <=> Acetoacetyl-CoA + NADPH + H+ (R01976, EC 1.1.1.157). Catalysed by 3-hydroxybutyryl-CoA dehydrogenase: P4826_05100, P4826_10515.
  (R)-3-Hydroxybutanoyl-CoA <=> Poly-beta-hydroxybutyrate. n (R)-3-Hydroxybutanoyl-CoA <=> Poly-beta-hydroxybutyrate + n CoA (R04254, EC 2.3.1.304). Catalysed by poly[(R)-3-hydroxyalkanoate] polymerase subunit PhaC: phaC (P4826_04215), P4826_04480, P4826_14000, P4826_14090.
  Poly-beta-hydroxybutyrate <=> (R)-3-((R)-3-Hydroxybutanoyloxy)butanoate. Poly-beta-hydroxybutyrate + H2O <=> Poly[(R)-3-hydroxybutanoate]x + (R)-3-((R)-3-Hydroxybutanoyloxy)butanoate (R05118, EC 3.1.1.75). Catalysed by poly(3-hydroxybutyrate) depolymerase: phaZ (P4826_04160).
  (R)-3-((R)-3-Hydroxybutanoyloxy)butanoate <=> (R)-3-Hydroxybutanoate. (R)-3-((R)-3-Hydroxybutanoyloxy)butanoate + H2O <=> 2 (R)-3-Hydroxybutanoate (R00048, EC 3.1.1.22). Catalysed by hydroxybutyrate-dimer hydrolase: P4826_06585.
  3-Oxopropanoate <=> beta-Alanine. L-Alanine + 3-Oxopropanoate <=> Pyruvate + beta-Alanine (R00907, EC 2.6.1.18). Catalysed by beta-alanine--pyruvate transaminase: P4826_13340.
  Methylmalonate <=> (R)-Methylmalonyl-CoA. Methylmalonate + CoA + ATP <=> (R)-Methylmalonyl-CoA + AMP + Diphosphate (R03383, EC 6.2.1.-). Catalysed by malonyl-CoA/methylmalonyl-CoA synthetase: P4826_18300.
  Propanoyl-CoA <=> 2-Methylacetoacetyl-CoA. Propanoyl-CoA + Acetyl-CoA <=> CoA + 2-Methylacetoacetyl-CoA (R00927, EC 2.3.1.16). Catalysed by acetyl-CoA acyltransferase: P4826_04865, P4826_09625, P4826_12305, P4826_15890.
  Propanoyl-CoA <=> Enzyme N6-(S-propyldihydrolipoyl)lysine. Propanoyl-CoA + Enzyme N6-(dihydrolipoyl)lysine <=> CoA + Enzyme N6-(S-propyldihydrolipoyl)lysine (R10998, EC 2.3.1.168). Catalysed by 2-oxoisovalerate dehydrogenase E2 component (dihydrolipoyl transacylase): P4826_15445.
  2,5-Dichloro-4-oxohex-2-enedioate <=> 2,5-Dichloro-carboxymethylenebut-2-en-4-olide. 2,5-Dichloro-carboxymethylenebut-2-en-4-olide + H2O <=> 2,5-Dichloro-4-oxohex-2-enedioate (R06835, EC 3.1.1.45). Catalysed by carboxymethylenebutenolidase: P4826_18770.
  Fumarate <=> L-Aspartate. L-Aspartate <=> Fumarate + Ammonia (R00490, EC 4.3.1.1). Catalysed by aspartate ammonia-lyase: P4826_01960.
  L-Glutamate <=> L-Glutamine. L-Glutamine + H2O <=> L-Glutamate + Ammonia (R00256, EC 3.5.1.2, 3.5.1.38, 6.3.5.5). Catalysed by glutaminase: P4826_10745; carbamoyl-phosphate synthase large subunit: carB; carbamoyl-phosphate synthase small subunit: carA; glutamin-(asparagin-)ase: P4826_15180.
  L-Glutamate <=> D-Glutamate (R00260, EC 5.1.1.3). Catalysed by glutamate racemase: murI (P4826_01095).
  2-Oxoglutarate <=> L-Glutamate. 2 L-Glutamate + NADP+ <=> L-Glutamine + 2-Oxoglutarate + NADPH + H+ (R00114, EC 1.4.1.13). Catalysed by glutamate synthase (NADPH) large chain: P4826_16610; glutamate synthase (NADPH) small chain: P4826_16615.
  L-Glutamate <=> (S)-1-Pyrroline-5-carboxylate. (S)-1-Pyrroline-5-carboxylate + NAD+ + 2 H2O <=> L-Glutamate + NADH + H+ (R00707, EC 1.2.1.88). Catalysed by RHH-type transcriptional regulator, proline utilization regulon repressor / proline dehydrogenase / delta 1-pyrroline-5-carboxylate dehydrogenase: putA.
  2-Oxoglutarate <=> L-Glutamate. L-Glutamate + NAD+ + H2O <=> 2-Oxoglutarate + Ammonia + NADH + H+ (R00243, EC 1.4.1.3). Catalysed by glutamate dehydrogenase (NAD(P)+): P4826_11985.
  Glyoxylate <=> 2-Hydroxy-3-oxopropanoate. 2 Glyoxylate <=> 2-Hydroxy-3-oxopropanoate + CO2 (R00013, EC 4.1.1.47). Catalysed by tartronate-semialdehyde synthase: gcl (P4826_07275).
  Glyoxylate <=> Glycolate. Glycolate + NADP+ <=> Glyoxylate + NADPH + H+ (R00465, EC 1.1.1.79). Catalysed by glyoxylate/hydroxypyruvate/2-ketogluconate reductase: P4826_01870; glyoxylate/hydroxypyruvate reductase: P4826_09770.
  L-erythro-4-Hydroxyglutamate <=> L-1-Pyrroline-3-hydroxy-5-carboxylate. L-1-Pyrroline-3-hydroxy-5-carboxylate + NAD+ + 2 H2O <=> L-erythro-4-Hydroxyglutamate + NADH + H+ (R04444, EC 1.2.1.88). Catalysed by RHH-type transcriptional regulator, proline utilization regulon repressor / proline dehydrogenase / delta 1-pyrroline-5-carboxylate dehydrogenase: putA.
  L-erythro-4-Hydroxyglutamate <=> L-1-Pyrroline-3-hydroxy-5-carboxylate. L-1-Pyrroline-3-hydroxy-5-carboxylate + NADP+ + 2 H2O <=> L-erythro-4-Hydroxyglutamate + NADPH + H+ (R04445, EC 1.2.1.88). Catalysed by RHH-type transcriptional regulator, proline utilization regulon repressor / proline dehydrogenase / delta 1-pyrroline-5-carboxylate dehydrogenase: putA.
  L-erythro-4-Hydroxyglutamate <=> L-4-Hydroxyglutamate semialdehyde. L-erythro-4-Hydroxyglutamate + NADH + H+ <=> L-4-Hydroxyglutamate semialdehyde + NAD+ + H2O (R05051, EC 1.2.1.88). Catalysed by RHH-type transcriptional regulator, proline utilization regulon repressor / proline dehydrogenase / delta 1-pyrroline-5-carboxylate dehydrogenase: putA.
  Glyoxylate <=> Glycolate. Glycolate + Acceptor <=> Glyoxylate + Reduced acceptor (R00476, EC 1.1.99.14). Catalysed by glycolate dehydrogenase FAD-linked subunit: P4826_10905; glycolate dehydrogenase FAD-binding subunit: glcE; glycolate dehydrogenase iron-sulfur subunit: glcF.
  Hydroxypyruvate <=> 2-Hydroxy-3-oxopropanoate (R01394, EC 5.3.1.22). Catalysed by hydroxypyruvate isomerase: hyi (P4826_07270).
  Ammonia <=> Hydroxylamine. Ammonia + NAD+ + H2O <=> Hydroxylamine + NADH + H+ (R00143, EC 1.7.99.1). Catalysed by nitrite reductase (NO-forming) / hydroxylamine reductase: P4826_06015.
  L-Aspartate <=> D-Aspartate (R00491, EC 5.1.1.13). Catalysed by aspartate racemase: P4826_13135.
  Pyruvate <=> (S)-Lactate. (S)-Lactate + 2 Ferricytochrome c <=> Pyruvate + 2 Ferrocytochrome c + 2 H+ (R00196, EC 1.1.2.3). Catalysed by L-lactate dehydrogenase (cytochrome): lldD (P4826_10610), P4826_18850.
  Acetate <=> Acetyl adenylate. ATP + Acetate <=> Diphosphate + Acetyl adenylate (R00316, EC 6.2.1.1). Catalysed by acetyl-CoA synthetase: acs.
  Acetyl adenylate <=> Acetyl-CoA. Acetyl adenylate + CoA <=> AMP + Acetyl-CoA (R00236, EC 6.2.1.1). Catalysed by acetyl-CoA synthetase: acs.
  Acetaldehyde <=> Acetate. Acetaldehyde + NAD+ + H2O <=> Acetate + NADH + H+ (R00710, EC 1.2.1.3). Catalysed by aldehyde dehydrogenase (NAD+): P4826_05330.
  Acetaldehyde <=> Acetate. Acetaldehyde + NADP+ + H2O <=> Acetate + NADPH + H+ (R00711, EC 1.2.1.-). Catalysed by aldehyde dehydrogenase: P4826_09810.
  Pyruvate <=> (R)-Lactate. (R)-Lactate + 2 Ferricytochrome c <=> Pyruvate + 2 Ferrocytochrome c + 2 H+ (R00197, EC 1.1.2.4). Catalysed by D-lactate dehydrogenase (cytochrome): P4826_12650.
  Acetyl phosphate <=> Acetate. Acetyl phosphate + H2O <=> Acetate + Orthophosphate (R00317, EC 3.6.1.7). Catalysed by acylphosphatase: P4826_12910.
  Pyruvate <=> Acetyl-CoA. Pyruvate + CoA + NAD+ <=> Acetyl-CoA + CO2 + NADH + H+ (R00209, EC 1.2.1.104). Catalysed by pyruvate dehydrogenase E1 component: mdeB (P4826_02005), aceE (P4826_04335); dihydrolipoyl dehydrogenase: lpdA; pyruvate dehydrogenase E2 component (dihydrolipoyllysine-residue acetyltransferase): aceF (P4826_04330).
  Pyruvate <=> L-Cysteine. L-Cysteine + H2O <=> Hydrogen sulfide + Pyruvate + Ammonia (R00782, EC 4.4.1.13). Catalysed by cysteine-S-conjugate beta-lyase: P4826_05385.
  L-Cystine <=> Thiocysteine. L-Cystine + H2O <=> Pyruvate + Ammonia + Thiocysteine (R02408, EC 4.4.1.13). Catalysed by cysteine-S-conjugate beta-lyase: P4826_05385.
  D-Alanine <=> D-Alanyl-D-alanine. ATP + 2 D-Alanine <=> ADP + Orthophosphate + D-Alanyl-D-alanine (R01150, EC 6.3.2.4). Catalysed by D-alanine-D-alanine ligase: P4826_09390.
  Pyruvate <=> Mercaptopyruvate. Mercaptopyruvate + Thioredoxin <=> Hydrogen sulfide + Pyruvate + Thioredoxin disulfide (R03105, EC 2.8.1.2). Catalysed by thiosulfate/3-mercaptopyruvate sulfurtransferase: P4826_06570, P4826_17970.
  L-Cysteine + [Enzyme]-cysteine <=> [Enzyme]-S-sulfanylcysteine. [Enzyme]-cysteine + L-Cysteine <=> [Enzyme]-S-sulfanylcysteine + L-Alanine (R07460, EC 2.8.1.7). Catalysed by cysteine desulfurase: P4826_04435.

This pathway is Metabolic pathways - Diaphorobacter limosus.
KEGG pathway dls01100
